A KEGG organism pathway
Organism: Pseudomonas sp. HS6 (Prokaryotes > Bacteria > other Gammaproteobacteria > Pseudomonas)
Genes are placed on KEGG's reference pathway by orthology. The organism may not use every step.

Interactions and regulation (reference wiring, genes placed by orthology):
  Key: -> activation, -| inhibition, => induced expression, =| repressed expression, --- binding, -+- dissociation, ..> indirect effect, -/- lost interaction, ... state change.
  JJN09_12960 [qseC]/JJN09_18290 [qseC] -> JJN09_12965 [qseB]/JJN09_18285 [qseB]; JJN09_12300 [kdpE]/JJN09_17810 [kdpE] (phosphorylation)
  crp/JJN09_00340 [crp]/JJN09_27675 [crp] => zur
  JJN09_11915 [toxJ] => ribA; ribD; JJN09_00750 [TC.BAT2] group (JJN09_00750 [TC.BAT2], JJN09_09920 [TC.BAT2], JJN09_09925 [TC.BAT2], JJN09_11315 [TC.BAT2]); JJN09_03800 [mexH]; JJN09_03795 [mexI]; emhC group (emhC, JJN09_02645 [oprM], JJN09_06630 [oprM], JJN09_06910 [oprM], JJN09_09270 [oprM], JJN09_11910 [oprM], JJN09_23300 [oprM])

Genes:
  hfq (JJN09_15850): RNA chaperone Hfq [K03666]
  JJN09_20195: anthranilate synthase component I [K01657; EC 4.1.3.27]
  JJN09_20185: aminodeoxychorismate/anthranilate synthase component II [K01658; EC 4.1.3.27]
  JJN09_11370: GNAT family N-acetyltransferase [K13061; EC 2.3.1.184]
  JJN09_04440: 3-deoxy-7-phosphoheptulonate synthase [K01626; EC 2.5.1.54]
  JJN09_17905: 3-deoxy-7-phosphoheptulonate synthase [K01626; EC 2.5.1.54]
  JJN09_17995: 3-deoxy-7-phosphoheptulonate synthase class II [K01626; EC 2.5.1.54]
  JJN09_12960: sensor histidine kinase N-terminal domain-containing protein [K07645; EC 2.7.13.3]
  JJN09_18290: sensor histidine kinase N-terminal domain-containing protein [K07645; EC 2.7.13.3]
  JJN09_12965: response regulator [K07666]
  JJN09_18285: response regulator [K07666]
  JJN09_12300: response regulator [K07667]
  JJN09_17810: response regulator [K07667]
  JJN09_02110: ABC transporter substrate-binding protein [K02055]
  JJN09_13860: ABC transporter substrate-binding protein [K02055]
  JJN09_20225: ABC transporter substrate-binding protein [K02055]
  JJN09_26570: ABC transporter substrate-binding protein [K02055]
  JJN09_28635: extracellular solute-binding protein [K02055]
  JJN09_02125: ABC transporter permease [K02053]
  JJN09_13870: ABC transporter permease [K02053]
  JJN09_20215: ABC transporter permease [K02053]
  JJN09_26560: ABC transporter permease [K02053]
  JJN09_28620: ABC transporter permease [K02053]
  JJN09_02120: ABC transporter permease [K02054]
  JJN09_13865: ABC transporter permease [K02054]
  JJN09_20220: ABC transporter permease [K02054]
  JJN09_26565: ABC transporter permease [K02054]
  JJN09_28625: ABC transporter permease subunit [K02054]
  JJN09_02115: ABC transporter ATP-binding protein [K02052]
  JJN09_13875: ABC transporter ATP-binding protein [K02052]
  JJN09_20230: ABC transporter ATP-binding protein [K02052]
  JJN09_26555: ABC transporter ATP-binding protein [K02052]
  JJN09_28615: ABC transporter ATP-binding protein [K02052]
  JJN09_01065: branched-chain amino acid ABC transporter substrate-binding protein [K01999]
  JJN09_15700: branched-chain amino acid ABC transporter substrate-binding protein [K01999]
  livH (JJN09_01070): high-affinity branched-chain amino acid ABC transporter permease LivH [K01997]
  JJN09_15695: branched-chain amino acid ABC transporter permease LivH [K01997]
  JJN09_01075: high-affinity branched-chain amino acid ABC transporter permease LivM [K01998]
  livM (JJN09_15690): high-affinity branched-chain amino acid ABC transporter permease LivM [K01998]
  livG (JJN09_01080): high-affinity branched-chain amino acid ABC transporter ATP-binding protein LivG [K01995]
  JJN09_15685: ATP-binding cassette domain-containing protein [K01995]
  JJN09_01085: ABC transporter ATP-binding protein [K01996]
  JJN09_15680: ABC transporter ATP-binding protein [K01996]
  JJN09_00695: inclusion body family protein [K20275]
  JJN09_12180: hypothetical protein [K20276]
  JJN09_14445: long-chain-fatty-acid--CoA ligase [K01897; EC 6.2.1.3]
  JJN09_14450: long-chain fatty acid--CoA ligase [K01897; EC 6.2.1.3]
  JJN09_16890: AMP-binding protein [K01897; EC 6.2.1.3]
  JJN09_00340: cyclic nucleotide-binding domain-containing protein [K10914]
  crp (JJN09_20165): cAMP-activated global transcriptional regulator CRP [K10914]
  JJN09_27675: Crp/Fnr family transcriptional regulator [K10914]
  zur (JJN09_26240): zinc uptake transcriptional repressor Zur [K09823]
  JJN09_11915: helix-turn-helix transcriptional regulator [K20330]
  ribA (JJN09_22825): GTP cyclohydrolase II [K01497; EC 3.5.4.25]
  ribD (JJN09_22865): bifunctional diaminohydroxyphosphoribosylaminopyrimidine deaminase/5-amino-6-(5-phosphoribosylamino)uracil reductase RibD [K11752; EC 3.5.4.26, 1.1.1.193]
  JJN09_00750: DMT family transporter [K09936]
  JJN09_09920: DMT family transporter [K09936]
  JJN09_09925: DMT family transporter [K09936]
  JJN09_11315: DMT family transporter [K09936]
  JJN09_03800: efflux RND transporter periplasmic adaptor subunit [K18306]
  JJN09_03795: MexW/MexI family multidrug efflux RND transporter permease subunit [K18307]
  emhC (JJN09_00925): efflux RND transporter outer membrane subunit EmhC [K18139]
  JJN09_02645: efflux transporter outer membrane subunit [K18139]
  JJN09_06630: efflux transporter outer membrane subunit [K18139]
  JJN09_06910: efflux transporter outer membrane subunit [K18139]
  JJN09_09270: efflux transporter outer membrane subunit [K18139]
  JJN09_11910: efflux transporter outer membrane subunit [K18139]
  JJN09_23300: efflux transporter outer membrane subunit [K18139]
  yidC (JJN09_25905): membrane protein insertase YidC [K03217]
  secE (JJN09_29315): preprotein translocase subunit SecE [K03073]
  secG (JJN09_03475): preprotein translocase subunit SecG [K03075]
  secY (JJN09_23070): preprotein translocase subunit SecY [K03076]
  yajC (JJN09_13035): preprotein translocase subunit YajC [K03210]
  secA (JJN09_14070): preprotein translocase subunit SecA [K03070; EC 7.4.2.8]
  ftsY (JJN09_21285): signal recognition particle-docking protein FtsY [K03110]
  secB (JJN09_25225): protein-export chaperone SecB [K03071]
  ffh (JJN09_02250): signal recognition particle protein [K03106; EC 3.6.5.4]

Name of this pathway: Quorum sensing - Pseudomonas sp. HS6
KEGG pathway pshs02024
Class: Cellular Processes > Cellular community - prokaryotes
